One subsystem of EMBL GEMs Butyrivibrio crossotus DSM 2876, a genome-scale metabolic model of Butyrivibrio crossotus DSM 2876: 3 reactions and 4 genes.
The model file names no subsystems; reactions are grouped by the subsystem or pathway that their identifiers have in BiGG, VMH, KEGG or MetaCyc, so a group may be only a fragment of its pathway.

- 2 Undecaprenyl-diphospho-N-acetylmuramoyl-(N-acetylglucosamine)-L-ala-D-glu-meso-2,6-diaminopimeloyl-D-ala-D-ala [cytosol] → 2 H+ [cytosol] + 2 Undecaprenyl diphosphate [cytosol] + Two linked disacharide pentapeptide murein units (uncrosslinked, middle of chain) [periplasm]. Murein polymerizing transglycosylase, encoded by NQ527_RS08300 [WP_005601074_1] or NQ527_RS04125 [WP_005603915_1].
- Two linked disacharide pentapeptide murein units (uncrosslinked, middle of chain) → D-Alanine + Two disacharide linked murein units, pentapeptide crosslinked tetrapeptide (A2pm->D-ala) (middle of chain) in the periplasm. Murein crosslinking transpeptidase 1A:(A2pm->D-ala) (periplasm), encoded by NQ527_RS07025 [WP_005600641_1] or NQ527_RS04125 [WP_005603915_1].
- H2O + Two disacharide linked murein units, pentapeptide crosslinked tetrapeptide (A2pm->D-ala) (middle of chain) → D-Alanine + Two disacharide linked murein units, tetrapeptide corsslinked tetrapeptide (A2pm->D-ala) (middle of chain) in the periplasm. Murein D,D-carboxypeptidase (murein5px4p) (periplasm) (EC 3.4.16.4), encoded by NQ527_RS07155 [WP_005600684_1].

Subsystem: Murein Biosynthesis